A KEGG organism pathway
Organism: Knoellia sp. S7-12 (Prokaryotes > Bacteria > Actinomycetota > Knoellia)
Projected from a reference pathway through KEGG orthologs, so not all of it need apply to this organism.
Only part of this genome's gene assignments is listed here.

[Reaction sequence 1]
(1) beta-D-Glucose 6-phosphate <=> D-Glucono-1,5-lactone 6-phosphate. beta-D-Glucose 6-phosphate + NADP+ <=> D-Glucono-1,5-lactone 6-phosphate + NADPH + H+ (R02736, EC 1.1.1.363, 1.1.1.49). Catalysed by glucose-6-phosphate 1-dehydrogenase: zwf (V6K52_01295), zwf (V6K52_09845). Alternatively: beta-D-Glucose 6-phosphate + NAD+ <=> D-Glucono-1,5-lactone 6-phosphate + NADH + H+ (R10907, EC 1.1.1.363). Catalysed by glucose-6-phosphate 1-dehydrogenase: zwf.
(2) D-Glucono-1,5-lactone 6-phosphate <=> 6-Phospho-D-gluconate. D-Glucono-1,5-lactone 6-phosphate + H2O <=> 6-Phospho-D-gluconate (R02035, EC 3.1.1.31). Catalysed by 6-phosphogluconolactonase: pgl (V6K52_09835).
(3) 6-Phospho-D-gluconate <=> D-Ribulose 5-phosphate. 6-Phospho-D-gluconate + NADP+ <=> D-Ribulose 5-phosphate + CO2 + NADPH + H+ (R01528, EC 1.1.1.44). Catalysed by 6-phosphogluconate dehydrogenase: gnd (V6K52_00015). Alternatively: 6-Phospho-D-gluconate + NAD+ <=> D-Ribulose 5-phosphate + CO2 + NADH + H+ (R10221, EC 1.1.1.343). Catalysed by 6-phosphogluconate dehydrogenase: gnd.

[Reaction sequence 2]
(1) beta-D-Glucose 6-phosphate <=> D-Glucono-1,5-lactone 6-phosphate. Reaction R02736 (zwf), as in step 1 of reaction sequence 1.
(2) D-Glucono-1,5-lactone 6-phosphate <=> 6-Phospho-D-gluconate. Reaction R02035 (pgl), as in step 2 of reaction sequence 1.
(3) 6-Phospho-D-gluconate <=> 2-Dehydro-3-deoxy-6-phospho-D-gluconate. 6-Phospho-D-gluconate <=> 2-Dehydro-3-deoxy-6-phospho-D-gluconate + H2O (R02036, EC 4.2.1.12). Catalysed by phosphogluconate dehydratase: edd (V6K52_19150).
(4) 2-Dehydro-3-deoxy-6-phospho-D-gluconate <=> D-Glyceraldehyde 3-phosphate + Pyruvate (R05605, EC 4.1.2.14). Catalysed by 2-dehydro-3-deoxyphosphogluconate aldolase / (4S)-4-hydroxy-2-oxoglutarate aldolase: eda (V6K52_17670), eda (V6K52_19145).

[Reaction sequence 3 (genes listed for only part of it)]
(1) D-Fructose 6-phosphate + D-Glyceraldehyde 3-phosphate <=> D-Erythrose 4-phosphate + D-Xylulose 5-phosphate (R01067, EC 2.2.1.1). Catalysed by transketolase: tkt (V6K52_09860).
(2) D-Erythrose 4-phosphate + D-Fructose 6-phosphate <=> Sedoheptulose 7-phosphate + D-Glyceraldehyde 3-phosphate. Reaction R08575.
(3) Sedoheptulose 7-phosphate + D-Glyceraldehyde 3-phosphate <=> D-Ribose 5-phosphate + D-Xylulose 5-phosphate (R01641, EC 2.2.1.1). Catalysed by transketolase: tkt.
(4) D-Xylulose 5-phosphate <=> D-Ribulose 5-phosphate. D-Ribulose 5-phosphate <=> D-Xylulose 5-phosphate (R01529, EC 5.1.3.1). Catalysed by ribulose-phosphate 3-epimerase: rpe (V6K52_09425).
(5) D-Ribulose 5-phosphate <=> D-Ribose 5-phosphate. Reaction R01056.

[Reaction sequence 4]
(1) Nitrate <=> Nitrite. Nitrite + Acceptor + H2O <=> Nitrate + Reduced acceptor (R00798, EC 1.7.99.-). Catalysed by nitrate reductase / nitrite oxidoreductase, beta subunit: narH (V6K52_11245); assimilatory nitrate reductase catalytic subunit: V6K52_07170; nitrate reductase gamma subunit: narI (V6K52_11255). Alternatively: Nitrate + Hydroquinone <=> Nitrite + Quinone + H2O (R09497, EC 1.7.5.1). Catalysed by nitrate reductase / nitrite oxidoreductase, beta subunit: narH; nitrate reductase gamma subunit: narI.
(2) Nitrite <=> Ammonia. Ammonia + 3 NAD+ + 2 H2O <=> Nitrite + 3 NADH + 3 H+ (R00787, EC 1.7.1.15). Catalysed by nitrite reductase (NADH) large subunit: nirB (V6K52_07045); nitrite reductase (NADH) small subunit: nirD (V6K52_07040).

[Reaction sequence 5 (genes listed for only part of it)]
(1) CO2 + D-Ribulose 1,5-bisphosphate <=> 3-Phospho-D-glycerate. Reaction R00024.
(2) 3-Phospho-D-glycerate <=> 3-Phospho-D-glyceroyl phosphate. Reaction R01512.
(3) 3-Phospho-D-glyceroyl phosphate <=> D-Glyceraldehyde 3-phosphate. D-Glyceraldehyde 3-phosphate + Orthophosphate + NAD+ <=> 3-Phospho-D-glyceroyl phosphate + NADH + H+ (R01061, EC 1.2.1.12). Catalysed by glyceraldehyde 3-phosphate dehydrogenase (phosphorylating): gap (V6K52_09810).
(4) D-Glyceraldehyde 3-phosphate <=> Glycerone phosphate (R01015, EC 5.3.1.1). Catalysed by triosephosphate isomerase (TIM): tpiA (V6K52_09820).
(5) D-Glyceraldehyde 3-phosphate + Glycerone phosphate <=> D-Fructose 1,6-bisphosphate. D-Fructose 1,6-bisphosphate <=> Glycerone phosphate + D-Glyceraldehyde 3-phosphate (R01068, EC 4.1.2.13). Catalysed by fructose-bisphosphate aldolase, class II: fbaA (V6K52_17540).
(6) D-Fructose 1,6-bisphosphate <=> D-Fructose 6-phosphate. D-Fructose 1,6-bisphosphate + H2O <=> D-Fructose 6-phosphate + Orthophosphate (R00762, EC 3.1.3.11). Catalysed by fructose-1,6-bisphosphatase II: glpX (V6K52_05620).
(7) D-Fructose 6-phosphate + D-Glyceraldehyde 3-phosphate <=> D-Erythrose 4-phosphate + D-Xylulose 5-phosphate. Reaction R01067 (tkt), as in step 1 of reaction sequence 3.
(8) D-Erythrose 4-phosphate + Glycerone phosphate <=> Sedoheptulose 1,7-bisphosphate. Sedoheptulose 1,7-bisphosphate <=> Glycerone phosphate + D-Erythrose 4-phosphate (R01829, EC 4.1.2.13). Catalysed by fructose-bisphosphate aldolase, class II: fbaA.
(9) From the product of step 7: D-Erythrose 4-phosphate + D-Fructose 6-phosphate <=> Sedoheptulose 7-phosphate + D-Glyceraldehyde 3-phosphate. Reaction R08575.
(10) From the product of step 8: Sedoheptulose 1,7-bisphosphate <=> Sedoheptulose 7-phosphate. Reaction R01845.
(11) Sedoheptulose 7-phosphate + D-Glyceraldehyde 3-phosphate <=> D-Ribose 5-phosphate + D-Xylulose 5-phosphate. Reaction R01641 (tkt), as in step 3 of reaction sequence 3.
(12) D-Ribose 5-phosphate <=> D-Ribulose 5-phosphate. Reaction R01056.
(13) From the product of step 11: D-Xylulose 5-phosphate <=> D-Ribulose 5-phosphate. Reaction R01529 (rpe), as in step 4 of reaction sequence 3.
(14) D-Ribulose 5-phosphate <=> D-Ribulose 1,5-bisphosphate. Reaction R01523.

[Reaction sequence 6 (genes listed for only part of it)]
(1) Catechol <=> cis,cis-Muconate. Catechol + Oxygen <=> cis,cis-Muconate (R00817, EC 1.13.11.1). Catalysed by catechol 1,2-dioxygenase: catA (V6K52_03940).
(2) cis,cis-Muconate <=> (S)-5-Oxo-2,5-dihydrofuran-2-acetate. Reaction R06989.
(3) (S)-5-Oxo-2,5-dihydrofuran-2-acetate <=> 2-Oxo-2,3-dihydrofuran-5-acetate (R06990, EC 5.3.3.4). Catalysed by muconolactone D-isomerase: catC (V6K52_03945).
(4) 2-Oxo-2,3-dihydrofuran-5-acetate <=> 3-Oxoadipate. 2-Oxo-2,3-dihydrofuran-5-acetate + H2O <=> 3-Oxoadipate (R02991, EC 3.1.1.24). Catalysed by 3-oxoadipate enol-lactonase: pcaD (V6K52_03885).

[Further reactions]
3-Hydroxypropionyl-CoA <=> Propenoyl-CoA. 3-Hydroxypropionyl-CoA <=> Propenoyl-CoA + H2O (R03045, EC 4.2.1.17). Catalysed by 3-hydroxyacyl-CoA dehydrogenase / enoyl-CoA hydratase / 3-hydroxybutyryl-CoA epimerase: V6K52_02165.
(S)-Methylmalonyl-CoA <=> (R)-Methylmalonyl-CoA. (R)-Methylmalonyl-CoA <=> (S)-Methylmalonyl-CoA (R02765, EC 5.1.99.1). Catalysed by methylmalonyl-CoA/ethylmalonyl-CoA epimerase: mce (V6K52_06585).
(R)-Methylmalonyl-CoA <=> Succinyl-CoA (R00833, EC 5.4.99.2). Catalysed by methylmalonyl-CoA mutase: V6K52_05470, scpA (V6K52_05475).
Succinate <=> Fumarate. Quinone + Succinate <=> Hydroquinone + Fumarate (R02164, EC 1.3.5.1). Catalysed by succinate dehydrogenase flavoprotein subunit: V6K52_16055.
Fumarate <=> (S)-Malate. (S)-Malate <=> Fumarate + H2O (R01082, EC 4.2.1.2). Catalysed by fumarate hydratase, class II: fumC (V6K52_18755).
L-Malyl-CoA <=> Acetyl-CoA + Glyoxylate (R00473, EC 4.1.3.24). Catalysed by malyl-CoA/(S)-citramalyl-CoA lyase: V6K52_05950.
Propanoyl-CoA <=> L-erythro-3-Methylmalyl-CoA. Propanoyl-CoA + Glyoxylate <=> L-erythro-3-Methylmalyl-CoA (R00934, EC 4.1.3.24). Catalysed by malyl-CoA/(S)-citramalyl-CoA lyase: V6K52_05950.
(3S)-Citramalyl-CoA <=> Acetyl-CoA + Pyruvate (R00237, EC 4.1.3.25). Catalysed by malyl-CoA/(S)-citramalyl-CoA lyase: V6K52_05950.
Crotonoyl-CoA <=> (S)-3-Hydroxybutanoyl-CoA. (S)-3-Hydroxybutanoyl-CoA <=> Crotonoyl-CoA + H2O (R03026, EC 4.2.1.17). Catalysed by 3-hydroxyacyl-CoA dehydrogenase / enoyl-CoA hydratase / 3-hydroxybutyryl-CoA epimerase: V6K52_02165.
(S)-3-Hydroxybutanoyl-CoA <=> Acetoacetyl-CoA. (S)-3-Hydroxybutanoyl-CoA + NAD+ <=> Acetoacetyl-CoA + NADH + H+ (R01975, EC 1.1.1.35). Catalysed by 3-hydroxyacyl-CoA dehydrogenase / enoyl-CoA hydratase / 3-hydroxybutyryl-CoA epimerase: V6K52_02165.
Acetoacetyl-CoA <=> Acetyl-CoA. 2 Acetyl-CoA <=> CoA + Acetoacetyl-CoA (R00238, EC 2.3.1.9). Catalysed by acetyl-CoA C-acetyltransferase: V6K52_02170, V6K52_11025, V6K52_18785.
4-Hydroxy-2-oxopentanoate <=> Pyruvate + Acetaldehyde. Acetaldehyde + Pyruvate <=> 4-Hydroxy-2-oxopentanoate (R00750, EC 4.1.3.39). Catalysed by 4-hydroxy 2-oxovalerate aldolase: dmpG (V6K52_03545).
Acetyl-CoA <=> Pyruvate. 2 Reduced ferredoxin + Acetyl-CoA + CO2 + 2 H+ <=> 2 Oxidized ferredoxin + Pyruvate + CoA (R01196, EC 1.2.7.11). Catalysed by 2-oxoglutarate/2-oxoacid ferredoxin oxidoreductase subunit beta: V6K52_04770.
Succinate <=> Succinyl-CoA. ATP + Succinate + CoA <=> ADP + Orthophosphate + Succinyl-CoA (R00405, EC 6.2.1.5). Catalysed by succinyl-CoA synthetase alpha subunit: sucD (V6K52_15365); succinyl-CoA synthetase beta subunit: sucC (V6K52_15370).
Succinyl-CoA <=> 2-Oxoglutarate. 2 Reduced ferredoxin + Succinyl-CoA + CO2 + 2 H+ <=> 2 Oxidized ferredoxin + 2-Oxoglutarate + CoA (R01197, EC 1.2.7.11, 1.2.7.3). Catalysed by 2-oxoglutarate/2-oxoacid ferredoxin oxidoreductase subunit beta: V6K52_04770.
2-Oxoglutarate <=> Isocitrate. Isocitrate + NADP+ <=> 2-Oxoglutarate + CO2 + NADPH + H+ (R00267, EC 1.1.1.42). Catalysed by isocitrate dehydrogenase: V6K52_15100.
Isocitrate <=> cis-Aconitate. Isocitrate <=> cis-Aconitate + H2O (R01900, EC 4.2.1.3). Catalysed by aconitate hydratase A / 2-methylisocitrate dehydratase: acnA (V6K52_11520).
cis-Aconitate <=> Citrate. Citrate <=> cis-Aconitate + H2O (R01325, EC 4.2.1.3). Catalysed by aconitate hydratase A / 2-methylisocitrate dehydratase: acnA.
(2S)-Ethylmalonyl-CoA <=> (2R)-Ethylmalonyl-CoA (R09979, EC 5.1.99.1). Catalysed by methylmalonyl-CoA/ethylmalonyl-CoA epimerase: mce.
Oxaloacetate + Acetyl-CoA <=> Citrate. Citrate + CoA <=> Acetyl-CoA + H2O + Oxaloacetate (R00351, EC 2.3.3.1). Catalysed by citrate synthase: V6K52_05830.
Isocitrate <=> Oxalosuccinate. Isocitrate + NADP+ <=> Oxalosuccinate + NADPH + H+ (R01899, EC 1.1.1.42). Catalysed by isocitrate dehydrogenase: V6K52_15100.
Oxalosuccinate <=> 2-Oxoglutarate. Oxalosuccinate <=> 2-Oxoglutarate + CO2 (R00268, EC 1.1.1.42). Catalysed by isocitrate dehydrogenase: V6K52_15100.
2-Oxoglutarate <=> L-Glutamate. L-Glutamate + NADP+ + H2O <=> 2-Oxoglutarate + Ammonia + NADPH + H+ (R00248, EC 1.4.1.13). Catalysed by glutamate synthase (NADPH) large chain: gltB (V6K52_09545).
5-Aminopentanoate <=> 5-Oxopentanoate. 5-Aminopentanoate + 2-Oxoglutarate <=> 5-Oxopentanoate + L-Glutamate (R02274, EC 2.6.1.48). Catalysed by 4-aminobutyrate aminotransferase / (S)-3-amino-2-methylpropionate transaminase / 5-aminovalerate transaminase: gabT (V6K52_06755).
(S)-2-Hydroxyglutarate <=> 2-Oxoglutarate. (S)-2-Hydroxyglutarate + Quinone <=> 2-Oxoglutarate + Hydroquinone (R12217, EC 1.1.5.13). Catalysed by (S)-2-hydroxyglutarate dehydrogenase: lhgO (V6K52_17925).
Glycine <=> L-Serine. 5,10-Methylenetetrahydrofolate + Glycine + H2O <=> Tetrahydrofolate + L-Serine (R00945, EC 2.1.2.1). Catalysed by glycine hydroxymethyltransferase: glyA (V6K52_06440).
2-Phospho-D-glycerate <=> Phosphoenolpyruvate. 2-Phospho-D-glycerate <=> Phosphoenolpyruvate + H2O (R00658, EC 4.2.1.11). Catalysed by enolase 1/2/3: eno (V6K52_15860).
2-Hydroxy-6-ketononatrienedioate <=> 2-Hydroxy-2,4-pentadienoate. 2-Hydroxy-6-ketononatrienedioate + H2O <=> 2-Hydroxy-2,4-pentadienoate + Fumarate (R06789, EC 3.7.1.14). Catalysed by 2-hydroxy-6-oxonona-2,4-dienedioate hydrolase: V6K52_03575.
5-Carboxy-2-pentenoyl-CoA <=> (3S)-3-Hydroxyadipyl-CoA. 5-Carboxy-2-pentenoyl-CoA + H2O <=> (3S)-3-Hydroxyadipyl-CoA (R06942, EC 4.2.1.17). Catalysed by 3-hydroxyacyl-CoA dehydrogenase / enoyl-CoA hydratase / 3-hydroxybutyryl-CoA epimerase: V6K52_02165.
(3S)-3-Hydroxyadipyl-CoA <=> 3-Oxoadipyl-CoA. (3S)-3-Hydroxyadipyl-CoA + NAD+ <=> 3-Oxoadipyl-CoA + NADH + H+ (R06941, EC 1.1.1.35). Catalysed by 3-hydroxyacyl-CoA dehydrogenase / enoyl-CoA hydratase / 3-hydroxybutyryl-CoA epimerase: V6K52_02165.
Benzoate <=> (1R,6S)-1,6-Dihydroxycyclohexa-2,4-diene-1-carboxylate. Benzoate + NADH + H+ + Oxygen <=> (1R,6S)-1,6-Dihydroxycyclohexa-2,4-diene-1-carboxylate + NAD+ (R05621, EC 1.14.12.10). Catalysed by benzoate/toluate 1,2-dioxygenase subunit alpha: benA (V6K52_03925); benzoate/toluate 1,2-dioxygenase subunit beta: benB (V6K52_03920).
Toluate <=> cis-1,2-Dihydroxy-4-methylcyclohexa-3,5-diene-1-carboxylate. Toluate + Oxygen + NADH + H+ <=> cis-1,2-Dihydroxy-4-methylcyclohexa-3,5-diene-1-carboxylate + NAD+ (R05290, EC 1.14.12.-). Catalysed by benzoate/toluate 1,2-dioxygenase subunit alpha: benA; benzoate/toluate 1,2-dioxygenase subunit beta: benB.
o-Toluate <=> 1,2-Dihydroxy-6-methylcyclohexa-3,5-dienecarboxylate. o-Toluate + Oxygen + NADH + H+ <=> 1,2-Dihydroxy-6-methylcyclohexa-3,5-dienecarboxylate + NAD+ (R05428, EC 1.14.12.-). Catalysed by benzoate/toluate 1,2-dioxygenase subunit alpha: benA; benzoate/toluate 1,2-dioxygenase subunit beta: benB.
m-Methylbenzoate <=> 1,6-Dihydroxy-5-methylcyclohexa-2,4-dienecarboxylate. m-Methylbenzoate + NADH + Oxygen + H+ <=> 1,6-Dihydroxy-5-methylcyclohexa-2,4-dienecarboxylate + NAD+ (R05665, EC 1.14.12.-). Catalysed by benzoate/toluate 1,2-dioxygenase subunit alpha: benA; benzoate/toluate 1,2-dioxygenase subunit beta: benB.
Acetate <=> Acetyl-CoA. ATP + Acetate + CoA <=> AMP + Diphosphate + Acetyl-CoA (R00235, EC 6.2.1.1). Catalysed by acetyl-CoA synthetase: acs (V6K52_03040).
5,10-Methylenetetrahydrofolate <=> 5-Methyltetrahydrofolate. 5-Methyltetrahydrofolate + NAD+ <=> 5,10-Methylenetetrahydrofolate + NADH + H+ (R07168, EC 1.5.1.54). Catalysed by methylenetetrahydrofolate reductase (NADH): metF (V6K52_11700).
(2S)-2-Phospholactate <=> (2S)-Lactyl-2-diphospho-5'-guanosine. (2S)-2-Phospholactate + GTP <=> (2S)-Lactyl-2-diphospho-5'-guanosine + Diphosphate (R09397, EC 2.7.7.68). Catalysed by 2-phospho-L-lactate/phosphoenolpyruvate guanylyltransferase: cofC (V6K52_13710).
(2S)-Lactyl-2-diphospho-5'-guanosine + 7,8-Didemethyl-8-hydroxy-5-deazariboflavin <=> Coenzyme F420-0. 7,8-Didemethyl-8-hydroxy-5-deazariboflavin + (2S)-Lactyl-2-diphospho-5'-guanosine <=> Coenzyme F420-0 + GMP (R09398, EC 2.7.8.28). Catalysed by LPPG:FO 2-phospho-L-lactate transferase: cofD (V6K52_14450).
4-Phospho-L-aspartate <=> L-Aspartate 4-semialdehyde. L-Aspartate 4-semialdehyde + Orthophosphate + NADP+ <=> 4-Phospho-L-aspartate + NADPH + H+ (R02291, EC 1.2.1.11). Catalysed by aspartate-semialdehyde dehydrogenase: V6K52_02880.
3-Oxopropanoate <=> Acetyl-CoA. 3-Oxopropanoate + CoA + NAD+ <=> Acetyl-CoA + CO2 + NADH + H+ (R00705, EC 1.2.1.18, 1.2.1.27). Catalysed by malonate-semialdehyde dehydrogenase (acetylating) / methylmalonate-semialdehyde dehydrogenase: V6K52_03870.
3-Oxopropanoate <=> Acetyl-CoA. 3-Oxopropanoate + CoA + NADP+ <=> Acetyl-CoA + CO2 + NADPH + H+ (R00706, EC 1.2.1.18). Catalysed by malonate-semialdehyde dehydrogenase (acetylating) / methylmalonate-semialdehyde dehydrogenase: V6K52_03870.
Sulfate <=> Adenylyl sulfate. ATP + Sulfate <=> Diphosphate + Adenylyl sulfate (R00529, EC 2.7.7.4). Catalysed by sulfate adenylyltransferase subunit 2: cysD (V6K52_11500).
(Z)-But-2-ene-1,2,3-tricarboxylate <=> (2S,3R)-3-Hydroxybutane-1,2,3-tricarboxylate. (2S,3R)-3-Hydroxybutane-1,2,3-tricarboxylate <=> (Z)-But-2-ene-1,2,3-tricarboxylate + H2O (R04425, EC 4.2.1.99). Catalysed by aconitate hydratase A / 2-methylisocitrate dehydratase: acnA.
Acetaldehyde <=> Acetate. Acetaldehyde + NAD+ + H2O <=> Acetate + NADH + H+ (R00710, EC 1.2.1.3). Catalysed by aldehyde dehydrogenase (NAD+): V6K52_14925.
Succinate + 2-Hydroxy-2,4-pentadienoate <=> 2-Hydroxy-6-oxonona-2,4-diene-1,9-dioate. 2-Hydroxy-2,4-pentadienoate + Succinate <=> 2-Hydroxy-6-oxonona-2,4-diene-1,9-dioate + H2O (R02603, EC 3.7.1.14). Catalysed by 2-hydroxy-6-oxonona-2,4-dienedioate hydrolase: V6K52_03575.
Fumarate + Acetoacetate <=> 4-Fumarylacetoacetate. Acetoacetate + Fumarate <=> 4-Fumarylacetoacetate + H2O (R01364, EC 3.7.1.2). Catalysed by fumarylacetoacetase: fahA (V6K52_07010).
(S)-Malate <=> Glyoxylate. (S)-Malate + CoA <=> Acetyl-CoA + H2O + Glyoxylate (R00472, EC 2.3.3.9). Catalysed by malate synthase: aceB (V6K52_18200).
Pyruvate <=> Phosphoenolpyruvate. ATP + Pyruvate <=> ADP + Phosphoenolpyruvate (R00200, EC 2.7.1.40). Catalysed by pyruvate kinase: pyk (V6K52_09555).
Phosphoenolpyruvate <=> Enolpyruvoyl-2-diphospho-5'-guanosine. Phosphoenolpyruvate + GTP <=> Enolpyruvoyl-2-diphospho-5'-guanosine + Diphosphate (R12646, EC 2.7.7.105). Catalysed by 2-phospho-L-lactate/phosphoenolpyruvate guanylyltransferase: cofC.
Enolpyruvoyl-2-diphospho-5'-guanosine + 7,8-Didemethyl-8-hydroxy-5-deazariboflavin <=> Dehydro coenzyme F420-0. Enolpyruvoyl-2-diphospho-5'-guanosine + 7,8-Didemethyl-8-hydroxy-5-deazariboflavin <=> GMP + Dehydro coenzyme F420-0 (R12648, EC 2.7.8.28). Catalysed by LPPG:FO 2-phospho-L-lactate transferase: cofD.
Pyruvate <=> Acetyl-CoA. Pyruvate + CoA + NAD+ <=> Acetyl-CoA + CO2 + NADH + H+ (R00209, EC 1.2.1.104). Catalysed by pyruvate dehydrogenase E1 component: aceE (V6K52_08700); dihydrolipoyl dehydrogenase: lpdA (V6K52_07825), lpdA (V6K52_12015); pyruvate dehydrogenase E2 component (dihydrolipoyllysine-residue acetyltransferase): sucB (V6K52_12020).
4-Methylcatechol <=> 3-Methyl-cis,cis-hexadienedioate. 4-Methylcatechol + Oxygen <=> 3-Methyl-cis,cis-hexadienedioate (R05299, EC 1.13.11.1). Catalysed by catechol 1,2-dioxygenase: catA.
Oxaloacetate <=> Phosphoenolpyruvate. GTP + Oxaloacetate <=> GDP + Phosphoenolpyruvate + CO2 (R00431, EC 4.1.1.32). Catalysed by phosphoenolpyruvate carboxykinase (GTP): V6K52_02200.
Oxaloacetate <=> Phosphoenolpyruvate. ITP + Oxaloacetate <=> IDP + Phosphoenolpyruvate + CO2 (R00726, EC 4.1.1.32). Catalysed by phosphoenolpyruvate carboxykinase (GTP): V6K52_02200.
L-Glutamate <=> L-Glutamine. 2 L-Glutamate + NADP+ <=> L-Glutamine + 2-Oxoglutarate + NADPH + H+ (R00114, EC 1.4.1.13). Catalysed by glutamate synthase (NADPH) large chain: gltB.
2-Oxoglutarate <=> Succinyl-CoA. 2-Oxoglutarate + CoA + NAD+ <=> Succinyl-CoA + CO2 + NADH + H+ (R08549, EC 1.2.1.105). Catalysed by dihydrolipoyl dehydrogenase: lpdA.
4-Aminobutanoate <=> Succinate semialdehyde. 4-Aminobutanoate + 2-Oxoglutarate <=> Succinate semialdehyde + L-Glutamate (R01648, EC 2.6.1.19). Catalysed by 4-aminobutyrate aminotransferase / (S)-3-amino-2-methylpropionate transaminase / 5-aminovalerate transaminase: gabT.
L-Glutamate <=> L-Glutamyl-tRNA(Glu). tRNA(Glu) + L-Glutamate + ATP <=> L-Glutamyl-tRNA(Glu) + Diphosphate + AMP (R05578, EC 6.1.1.17). Catalysed by glutamyl-tRNA synthetase: gltX (V6K52_13750).
(S)-4-Amino-5-oxopentanoate <=> 5-Aminolevulinate. 5-Aminolevulinate <=> (S)-4-Amino-5-oxopentanoate (R02272, EC 5.4.3.8). Catalysed by glutamate-1-semialdehyde 2,1-aminomutase: hemL (V6K52_04465).
5-Aminolevulinate <=> Porphobilinogen. 2 5-Aminolevulinate <=> Porphobilinogen + 2 H2O (R00036, EC 4.2.1.24). Catalysed by porphobilinogen synthase: hemB (V6K52_04450).
Porphobilinogen <=> Hydroxymethylbilane. 4 Porphobilinogen + H2O <=> Hydroxymethylbilane + 4 Ammonia (R00084, EC 2.5.1.61). Catalysed by hydroxymethylbilane synthase: hemC (V6K52_04440).
Uroporphyrinogen III <=> Precorrin 2. 2 S-Adenosyl-L-methionine + Uroporphyrinogen III <=> 2 S-Adenosyl-L-homocysteine + Precorrin 2 (R03194, EC 2.1.1.107). Catalysed by uroporphyrin-III C-methyltransferase / precorrin-2 dehydrogenase / sirohydrochlorin ferrochelatase: cobA (V6K52_07035), cobA (V6K52_11510), cobA (V6K52_13115).
Precorrin 2 <=> Sirohydrochlorin. Precorrin 2 + NAD+ <=> Sirohydrochlorin + NADH + H+ (R03947, EC 1.3.1.76). Catalysed by uroporphyrin-III C-methyltransferase / precorrin-2 dehydrogenase / sirohydrochlorin ferrochelatase: cobA.
3-Phospho-D-glycerate <=> 3-Phosphonooxypyruvate. 3-Phospho-D-glycerate + NAD+ <=> 3-Phosphonooxypyruvate + NADH + H+ (R01513, EC 1.1.1.95). Catalysed by D-3-phosphoglycerate dehydrogenase / 2-oxoglutarate reductase: serA (V6K52_13900).
L-Serine <=> O-Acetyl-L-serine. L-Serine + Acetyl-CoA <=> O-Acetyl-L-serine + CoA (R00586, EC 2.3.1.30). Catalysed by serine O-acetyltransferase: cysE (V6K52_01995).
L-Serine <=> 5,10-Methylenetetrahydromethanopterin. L-Serine + 5,6,7,8-Tetrahydromethanopterin <=> 5,10-Methylenetetrahydromethanopterin + Glycine + H2O (R09099, EC 2.1.2.1). Catalysed by glycine hydroxymethyltransferase: glyA.
2-Phospho-D-glycerate <=> 3-Phospho-D-glycerate (R01518, EC 5.4.2.11). Catalysed by 2,3-bisphosphoglycerate-dependent phosphoglycerate mutase: V6K52_16825; 2,3-bisphosphoglycerate-dependent phosphoglycerate mutase: V6K52_13045.
Toluate <=> cis-1,2-Dihydroxy-4-methylcyclohexa-3,5-diene-1-carboxylate. Toluate + Oxygen + NADPH + H+ <=> cis-1,2-Dihydroxy-4-methylcyclohexa-3,5-diene-1-carboxylate + NADP+ (R05291, EC 1.14.12.-). Catalysed by benzoate/toluate 1,2-dioxygenase subunit alpha: benA; benzoate/toluate 1,2-dioxygenase subunit beta: benB.
Benzoate <=> (1R,6S)-1,6-Dihydroxycyclohexa-2,4-diene-1-carboxylate. Benzoate + NADPH + H+ + Oxygen <=> (1R,6S)-1,6-Dihydroxycyclohexa-2,4-diene-1-carboxylate + NADP+ (R05622, EC 1.14.12.10). Catalysed by benzoate/toluate 1,2-dioxygenase subunit alpha: benA; benzoate/toluate 1,2-dioxygenase subunit beta: benB.
L-Aspartate 4-semialdehyde <=> (2S,4S)-4-Hydroxy-2,3,4,5-tetrahydrodipicolinate. L-Aspartate 4-semialdehyde + Pyruvate <=> (2S,4S)-4-Hydroxy-2,3,4,5-tetrahydrodipicolinate + H2O (R10147, EC 4.3.3.7). Catalysed by 4-hydroxy-tetrahydrodipicolinate synthase: dapA (V6K52_08065).
3-Hydroxypimeloyl-CoA <=> 3-Oxopimeloyl-CoA. 3-Hydroxypimeloyl-CoA + NAD+ <=> 3-Oxopimeloyl-CoA + NADH + H+ (R05305, EC 1.1.1.35). Catalysed by 3-hydroxyacyl-CoA dehydrogenase / enoyl-CoA hydratase / 3-hydroxybutyryl-CoA epimerase: V6K52_02165.
Urate <=> 5-Hydroxyisourate. Urate + Oxygen + H2O <=> 5-Hydroxyisourate + Hydrogen peroxide (R02106, EC 1.7.3.3). Catalysed by urate oxidase: pucL (V6K52_18100).
5-Hydroxyisourate <=> 5-Hydroxy-2-oxo-4-ureido-2,5-dihydro-1H-imidazole-5-carboxylate. 5-Hydroxyisourate + H2O <=> 5-Hydroxy-2-oxo-4-ureido-2,5-dihydro-1H-imidazole-5-carboxylate (R06601, EC 3.5.2.17). Catalysed by 5-hydroxyisourate hydrolase: uraH (V6K52_18115).
(S)-Allantoin <=> Allantoate. (S)-Allantoin + H2O <=> Allantoate (R02425, EC 3.5.2.5). Catalysed by allantoinase: allB (V6K52_18170).
1,3,7-Trimethyluric acid <=> 3,6,8-Trimethylallantoin. 1,3,7-Trimethyluric acid + Oxygen + 2 H2O <=> 3,6,8-Trimethylallantoin + CO2 + Hydrogen peroxide (R07981, EC 1.7.3.3). Catalysed by urate oxidase: pucL.
O-Succinyl-L-homoserine + Hydrogen sulfide <=> L-Homocysteine + Succinate (R01288, EC 2.5.1.48). Catalysed by cystathionine gamma-synthase: V6K52_15770.
O-Phospho-L-serine <=> L-Serine. O-Phospho-L-serine + H2O <=> L-Serine + Orthophosphate (R00582, EC 3.1.3.3). Catalysed by phosphoserine phosphatase: serB (V6K52_10040).
D-Fructose 1-phosphate <=> Glycerone phosphate. D-Fructose 1-phosphate <=> Glycerone phosphate + D-Glyceraldehyde (R02568, EC 4.1.2.13). Catalysed by fructose-bisphosphate aldolase, class II: fbaA.
alpha-D-Glucose <=> beta-D-Glucose (R01602, EC 5.1.3.3). Catalysed by aldose 1-epimerase: V6K52_16420, V6K52_17215.
beta-D-Glucose <=> beta-D-Glucose 6-phosphate. ATP + beta-D-Glucose <=> ADP + beta-D-Glucose 6-phosphate (R01600, EC 2.7.1.2). Catalysed by glucokinase: V6K52_00670.
alpha-D-Glucose <=> alpha-D-Glucose 6-phosphate. ATP + alpha-D-Glucose <=> ADP + alpha-D-Glucose 6-phosphate (R01786, EC 2.7.1.2). Catalysed by glucokinase: V6K52_00670.
D-Glucose 1-phosphate <=> alpha-D-Glucose 6-phosphate (R00959, EC 5.4.2.2). Catalysed by phosphoglucomutase: pgm (V6K52_06655).
Butanoyl-CoA <=> Crotonoyl-CoA. Butanoyl-CoA + NADP+ <=> Crotonoyl-CoA + NADPH + H+ (R09738, EC 1.3.1.86). Catalysed by crotonyl-CoA reductase: ccrA (V6K52_06580).
2-Deoxy-5-keto-D-gluconic acid <=> 2-Deoxy-5-keto-D-gluconic acid 6-phosphate. 2-Deoxy-5-keto-D-gluconic acid + ATP <=> 2-Deoxy-5-keto-D-gluconic acid 6-phosphate + ADP (R05661, EC 2.7.1.92). Catalysed by 5-dehydro-2-deoxygluconokinase: iolC (V6K52_19400).
Pyridoxamine <=> Pyridoxal. Pyridoxamine + H2O + Oxygen <=> Pyridoxal + Ammonia + Hydrogen peroxide (R01710, EC 1.4.3.5). Catalysed by pyridoxamine 5'-phosphate oxidase: pdxH (V6K52_12380).
Pyridoxine <=> Pyridoxal. Pyridoxine + Oxygen <=> Pyridoxal + Hydrogen peroxide (R01711, EC 1.4.3.5). Catalysed by pyridoxamine 5'-phosphate oxidase: pdxH.
L-Homoserine <=> O-Phospho-L-homoserine. ATP + L-Homoserine <=> ADP + O-Phospho-L-homoserine (R01771, EC 2.7.1.39). Catalysed by homoserine kinase: thrB (V6K52_06390).
O-Phospho-L-homoserine <=> L-Threonine. O-Phospho-L-homoserine + H2O <=> L-Threonine + Orthophosphate (R01466, EC 4.2.3.1). Catalysed by threonine synthase: thrC (V6K52_06385).
N-Succinyl-LL-2,6-diaminoheptanedioate <=> LL-2,6-Diaminoheptanedioate. N-Succinyl-LL-2,6-diaminoheptanedioate + H2O <=> Succinate + LL-2,6-Diaminoheptanedioate (R02734, EC 3.5.1.18). Catalysed by succinyl-diaminopimelate desuccinylase: dapE (V6K52_05860).
LL-2,6-Diaminoheptanedioate <=> meso-2,6-Diaminoheptanedioate (R02735, EC 5.1.1.7). Catalysed by diaminopimelate epimerase: dapF (V6K52_08220).
meso-2,6-Diaminoheptanedioate <=> L-Lysine. meso-2,6-Diaminoheptanedioate <=> L-Lysine + CO2 (R00451, EC 4.1.1.20). Catalysed by diaminopimelate decarboxylase: lysA (V6K52_06375).
(2E)-5-Methylhexa-2,4-dienoyl-CoA <=> 3-Hydroxy-5-methylhex-4-enoyl-CoA. (2E)-5-Methylhexa-2,4-dienoyl-CoA + H2O <=> 3-Hydroxy-5-methylhex-4-enoyl-CoA (R08093, EC 4.2.1.17). Catalysed by 3-hydroxyacyl-CoA dehydrogenase / enoyl-CoA hydratase / 3-hydroxybutyryl-CoA epimerase: V6K52_02165.
3-Hydroxy-5-methylhex-4-enoyl-CoA <=> 5-Methyl-3-oxo-4-hexenoyl-CoA. 3-Hydroxy-5-methylhex-4-enoyl-CoA + NAD+ <=> 5-Methyl-3-oxo-4-hexenoyl-CoA + NADH + H+ (R08094, EC 1.1.1.35). Catalysed by 3-hydroxyacyl-CoA dehydrogenase / enoyl-CoA hydratase / 3-hydroxybutyryl-CoA epimerase: V6K52_02165.
O-Phospho-L-serine <=> 3-Phosphonooxypyruvate. O-Phospho-L-serine + 2-Oxoglutarate <=> 3-Phosphonooxypyruvate + L-Glutamate (R04173, EC 2.6.1.52). Catalysed by phosphoserine aminotransferase: serC (V6K52_16380).
2,3,4,5-Tetrahydrodipicolinate <=> (2S,4S)-4-Hydroxy-2,3,4,5-tetrahydrodipicolinate. 2,3,4,5-Tetrahydrodipicolinate + NAD+ + H2O <=> (2S,4S)-4-Hydroxy-2,3,4,5-tetrahydrodipicolinate + NADH + H+ (R04198, EC 1.17.1.8). Catalysed by 4-hydroxy-tetrahydrodipicolinate reductase: dapB (V6K52_08020).
2,3,4,5-Tetrahydrodipicolinate <=> (2S,4S)-4-Hydroxy-2,3,4,5-tetrahydrodipicolinate. 2,3,4,5-Tetrahydrodipicolinate + NADP+ + H2O <=> (2S,4S)-4-Hydroxy-2,3,4,5-tetrahydrodipicolinate + NADPH + H+ (R04199, EC 1.17.1.8). Catalysed by 4-hydroxy-tetrahydrodipicolinate reductase: dapB.
2,3,4,5-Tetrahydrodipicolinate <=> N-Succinyl-2-L-amino-6-oxoheptanedioate. Succinyl-CoA + 2,3,4,5-Tetrahydrodipicolinate + H2O <=> CoA + N-Succinyl-2-L-amino-6-oxoheptanedioate (R04365, EC 2.3.1.117). Catalysed by 2,3,4,5-tetrahydropyridine-2,6-dicarboxylate N-succinyltransferase: dapD (V6K52_05855).
Chloroacetaldehyde <=> Chloroacetic acid. Chloroacetaldehyde + NAD+ + H2O <=> Chloroacetic acid + NADH + H+ (R05286, EC 1.2.1.3). Catalysed by aldehyde dehydrogenase (NAD+): V6K52_14925.
Chloroacetic acid <=> Glycolate. Chloroacetic acid + H2O <=> Glycolate + Hydrochloric acid (R05287, EC 3.8.1.2). Catalysed by 2-haloacid dehalogenase: V6K52_02295.
trans-3-Chloroallyl aldehyde <=> trans-3-Chloroacrylic acid. trans-3-Chloroallyl aldehyde + H2O <=> trans-3-Chloroacrylic acid + 2 H+ (R05237, EC 1.2.1.3). Catalysed by aldehyde dehydrogenase (NAD+): V6K52_14925.
cis-3-Chloroallyl aldehyde <=> cis-3-Chloroacrylic acid. cis-3-Chloroallyl aldehyde + H2O <=> cis-3-Chloroacrylic acid + 2 H+ (R05238, EC 1.2.1.3). Catalysed by aldehyde dehydrogenase (NAD+): V6K52_14925.
4-Chlorocatechol <=> 3-Chloro-cis,cis-muconate. 4-Chlorocatechol + Oxygen <=> 3-Chloro-cis,cis-muconate (R04258, EC 1.13.11.1). Catalysed by catechol 1,2-dioxygenase: catA.
2-Fluorobenzoate <=> 2-Fluorocyclohexadiene-cis,cis-1,2-diol-1-carboxylate. 2-Fluorobenzoate + NADH + H+ + Oxygen <=> 2-Fluorocyclohexadiene-cis,cis-1,2-diol-1-carboxylate + NAD+ (R08100, EC 1.14.12.10). Catalysed by benzoate/toluate 1,2-dioxygenase subunit alpha: benA; benzoate/toluate 1,2-dioxygenase subunit beta: benB.
2-Fluorobenzoate <=> 6-Fluorocyclohexadiene-cis,cis-1,2-diol-1-carboxylate. 2-Fluorobenzoate + NADH + H+ + Oxygen <=> 6-Fluorocyclohexadiene-cis,cis-1,2-diol-1-carboxylate + NAD+ (R08101, EC 1.14.12.10). Catalysed by benzoate/toluate 1,2-dioxygenase subunit alpha: benA; benzoate/toluate 1,2-dioxygenase subunit beta: benB.
3-Fluorocatechol <=> 2-Fluoro-cis,cis-muconate. 3-Fluorocatechol + Oxygen <=> 2-Fluoro-cis,cis-muconate (R08114, EC 1.13.11.1). Catalysed by catechol 1,2-dioxygenase: catA.
4-Fluorocatechol <=> 3-Fluoro-cis,cis-muconate. 4-Fluorocatechol + Oxygen <=> 3-Fluoro-cis,cis-muconate (R08115, EC 1.13.11.1). Catalysed by catechol 1,2-dioxygenase: catA.
3-Fluorobenzoate <=> 3-Fluorocyclohexadiene-cis,cis-1,2-diol-1-carboxylate. 3-Fluorobenzoate + NADH + Oxygen + H+ <=> 3-Fluorocyclohexadiene-cis,cis-1,2-diol-1-carboxylate + NAD+ (R08108, EC 1.14.12.10). Catalysed by benzoate/toluate 1,2-dioxygenase subunit alpha: benA; benzoate/toluate 1,2-dioxygenase subunit beta: benB.
3-Fluorobenzoate <=> 5-Fluorocyclohexadiene-cis,cis-1,2-diol-1-carboxylate. 3-Fluorobenzoate + NADH + H+ + Oxygen <=> 5-Fluorocyclohexadiene-cis,cis-1,2-diol-1-carboxylate + NAD+ (R08109, EC 1.14.12.10). Catalysed by benzoate/toluate 1,2-dioxygenase subunit alpha: benA; benzoate/toluate 1,2-dioxygenase subunit beta: benB.
4-Fluorobenzoate <=> 4-Fluorocyclohexadiene-cis,cis-1,2-diol-1-carboxylate. 4-Fluorobenzoate + NADH + H+ + Oxygen <=> 4-Fluorocyclohexadiene-cis,cis-1,2-diol-1-carboxylate + NAD+ (R08110, EC 1.14.12.10). Catalysed by benzoate/toluate 1,2-dioxygenase subunit alpha: benA; benzoate/toluate 1,2-dioxygenase subunit beta: benB.
Tetrachlorocatechol <=> Tetrachloro-cis,cis-muconate. Tetrachlorocatechol + Oxygen <=> Tetrachloro-cis,cis-muconate (R09134, EC 1.13.11.1). Catalysed by catechol 1,2-dioxygenase: catA.

Name of this pathway: Microbial metabolism in diverse environments - Knoellia sp. S7-12
KEGG pathway kno01120
Class: Pathway map

[Modules complete in this genome]
Pentose phosphate pathway, oxidative phase, glucose-6P => ribulose-5P (M00006)
Pentose phosphate pathway, non-oxidative phase, fructose-6P => ribose-5P (M00007)
Entner-Doudoroff pathway, glucose-6P => glyceraldehyde-3P + pyruvate (M00008)
Dissimilatory nitrate reduction, nitrate => ammonia (M00530)
